Tetrahydrobiopterin metabolism in Escherichia coli 178900
Subsystem of AGORA2 Escherichia coli 178900, a genome-scale metabolic model of Escherichia coli 178900, version 2.01. It holds 3 reactions and 2 genes.

- 6,7-dihydrobiopterin + H+ + NADH => NAD+ + 5,6,7,8-tetrahydrobiopterin in the cytosol. 6, 7-Dihydropteridine Reductase (EC 1.5.1.34), encoded by EC178900_RS05090.
- GTP + H2O => 7,8-dihydroneopterin 3-triphosphate(4-) + Formate + H+ in the cytosol. GTP Cyclohydrolase I (EC 3.5.4.16), encoded by 1116108.3.2612_1.peg.
- 6,7-dihydrobiopterin + H+ + NADPH => NADP+ + 5,6,7,8-tetrahydrobiopterin in the cytosol. NADPH:6, 7-Dihydropteridine Oxidoreductase Ec:1.5.1.34, encoded by EC178900_RS05090.